One subsystem of Mada85 (Talon-Jost/SynCom), a genome-scale metabolic model of an organism or community that the file does not name: 6 reactions and 7 genes.

1. 4-hydroxybenzaldehyde:NAD+ oxidoreductase, EC 1.2.1.28
   H2O + NAD + p-Hydroxybenzaldehyde <-> 2 H+ + NADH + 4-Hydroxybenzoate  (cytosol)
   Genes: gnl_DSMZ_unitig_0_quiver_consensus_1029169_1030584 or gnl_DSMZ_unitig_0_quiver_consensus_1041506_1042924 or gnl_DSMZ_unitig_0_quiver_consensus_2522823_2521333 or gnl_DSMZ_unitig_0_quiver_consensus_2972428_2973930 or gnl_DSMZ_unitig_0_quiver_consensus_3159363_3157924
   KEGG R01293; MetaNetX MNXR105209

2. Benzaldehyde:NAD+ oxidoreductase, EC 1.2.1.29
   H2O + NAD + Benzaldehyde <-> 2 H+ + NADH + Benzoate  (cytosol)
   Genes: gnl_DSMZ_unitig_0_quiver_consensus_1029145_1030572 or gnl_DSMZ_unitig_0_quiver_consensus_1041506_1042924 or gnl_DSMZ_unitig_0_quiver_consensus_1611197_1609722 or gnl_DSMZ_unitig_0_quiver_consensus_2522823_2521333 or gnl_DSMZ_unitig_0_quiver_consensus_2972428_2973930 or gnl_DSMZ_unitig_0_quiver_consensus_3159363_3157924
   KEGG R01419, R01486; MetaNetX MNXR96365

3. p-Methylbenzaldehyde:NADP+ oxidoreductase, EC 1.2.1.28
   H2O + NADP + p-Tolualdehyde <-> 2 H+ + NADPH + Toluate  (cytosol)
   Genes: gnl_DSMZ_unitig_0_quiver_consensus_1029169_1030584 or gnl_DSMZ_unitig_0_quiver_consensus_1041506_1042924 or gnl_DSMZ_unitig_0_quiver_consensus_2522823_2521333 or gnl_DSMZ_unitig_0_quiver_consensus_2972428_2973930
   KEGG R05289; MetaNetX MNXR109459

4. rxn03934, EC 1.2.1.28
   H2O + NADP + o-Tolualdehyde <-> 2 H+ + NADPH + o-Toluate  (cytosol)
   Genes: gnl_DSMZ_unitig_0_quiver_consensus_1029169_1030584 or gnl_DSMZ_unitig_0_quiver_consensus_1041506_1042924 or gnl_DSMZ_unitig_0_quiver_consensus_2522823_2521333 or gnl_DSMZ_unitig_0_quiver_consensus_2972428_2973930
   KEGG R05663; MetaNetX MNXR109745

5. rxn03935, EC 1.2.1.28
   H2O + NADP + m-Tolualdehyde <-> 2 H+ + NADPH + m-toluate  (cytosol)
   Genes: gnl_DSMZ_unitig_0_quiver_consensus_1029169_1030584 or gnl_DSMZ_unitig_0_quiver_consensus_1041506_1042924 or gnl_DSMZ_unitig_0_quiver_consensus_2522823_2521333 or gnl_DSMZ_unitig_0_quiver_consensus_2972428_2973930
   KEGG R05664; MetaNetX MNXR109746

6. 3-hydroxybenzaldehyde:NAD+ oxidoreductase, EC 1.2.1.28
   H2O + NAD + 3-Hydroxybenzaldehyde <-> 2 H+ + NADH + 3-Hydroxybenzoate  (cytosol)
   Genes: gnl_DSMZ_unitig_0_quiver_consensus_1029169_1030584 or gnl_DSMZ_unitig_0_quiver_consensus_1041506_1042924 or gnl_DSMZ_unitig_0_quiver_consensus_2522823_2521333 or gnl_DSMZ_unitig_0_quiver_consensus_2972428_2973930 or gnl_DSMZ_unitig_0_quiver_consensus_3159363_3157924
   KEGG R07667; MetaNetX MNXR111262

Subsystem: D-phenylglycine degradation